AGORA2 Escherichia coli KTE171: ROS detoxification
Organism: Escherichia coli KTE171
3 reactions and 10 genes.

1. Superoxide Dismutase (SPODM), EC 1.15.1.1
   2 H+ + 2 superoxide => Hydrogen peroxide + O2  (cytosol)
   Genes: A31Q_RS00385 or (WP_000007283.1 or A31Q_RS11310) or (A31Q_RS12150 or A31Q_RS11355) or WP_000122641.1 or WP_001296937.1
   KEGG R00275; MetaNetX MNXR104498

2. hydrogen peroxide reductase (thioredoxin) (THIORDXi), EC 1.11.1.7
   Hydrogen peroxide + Reduced thioredoxin => 2 H2O + Oxidized thioredoxin  (cytosol)
   Genes: A31Q_RS00995
   MetaNetX MNXR84323

3. Hydrogen-Peroxide:Hydrogen-Peroxide Oxidoreductase Ec:1.11.1.6 (r0010)
   2 Hydrogen peroxide => 2 H2O + O2  (cytosol)
   Genes: (A31Q_RS00220 or A31Q_RS10940) or (A31Q_RS00220 or A31Q_RS10940)
   MetaNetX MNXR1045

Genes: A31Q_RS00385, WP_000007283.1, A31Q_RS11310, A31Q_RS12150, A31Q_RS11355, WP_000122641.1, WP_001296937.1, A31Q_RS00995, A31Q_RS00220, A31Q_RS10940